Glycine, serine and threonine metabolism in Dethiosulfovibrio peptidovorans DSM 11002
Subsystem of Dethiosulfovibrio_0 (cgj-tang/MAMBO_MCMC_run), a genome-scale metabolic model of Dethiosulfovibrio peptidovorans DSM 11002. It holds 24 reactions and 43 genes.
The model file names no subsystems; reactions are grouped by the subsystem or pathway that their identifiers have in BiGG, VMH, KEGG or MetaCyc, so a group may be only a fragment of its pathway.

1. ATP:L-aspartate 4-phosphotransferase (rxn00337_c0), EC 2.7.2.4
   ATP + L-Aspartate <=> ADP + 4-Phospho-L-aspartate  (cytosol_0)
   Genes: ((fig|469381.5.peg.1936) or (fig|469381.5.peg.1201)) or (fig|469381.5.peg.1590)

2. L-Aspartate-4-semialdehyde:NADP+ oxidoreductase (phosphorylating) (rxn01643_c0), EC 1.2.1.11
   NADPH + H+ + 4-Phospho-L-aspartate => NADP + Phosphate + L-Aspartate4-semialdehyde  (cytosol_0)
   Genes: (fig|469381.5.peg.1937) or (fig|469381.5.peg.1937)

3. L-Homoserine:NAD+ oxidoreductase (rxn01301_c0), EC 1.1.1.3
   NAD + L-Homoserine <=> NADH + H+ + L-Aspartate4-semialdehyde  (cytosol_0)
   Genes: (fig|469381.5.peg.1938) or (fig|469381.5.peg.1938)

4. L-Homoserine:NADP+ oxidoreductase (rxn01302_c0), EC 1.1.1.3
   NADP + L-Homoserine <=> NADPH + H+ + L-Aspartate4-semialdehyde  (cytosol_0)
   Genes: (fig|469381.5.peg.1938) or (fig|469381.5.peg.1938)

5. ATP:(R)-glycerate 3-phosphotransferase (rxn01102_c0), EC 2.7.1.31
   ATP + Glycerate <=> ADP + H+ + 3-Phosphoglycerate  (cytosol_0)
   Genes: fig|469381.5.peg.58

6. 3-Phospho-D-glycerate:NAD+ 2-oxidoreductase (rxn01101_c0), EC 1.1.1.95
   NAD + 3-Phosphoglycerate <=> NADH + H+ + 3-Phosphonooxypyruvate  (cytosol_0)
   Genes: ((fig|469381.5.peg.411) or (fig|469381.5.peg.1534)) or (fig|469381.5.peg.1490)

7. 3-Phosphoserine:2-oxoglutarate aminotransferase (rxn02914_c0), EC 2.6.1.52
   2-Oxoglutarate + phosphoserine <=> L-Glutamate + 3-Phosphonooxypyruvate  (cytosol_0)
   Genes: fig|469381.5.peg.410

8. D-Glycerate:NADP+ 2-oxidoreductase (rxn01013_c0), EC 1.1.1.79, 1.1.1.81
   NADP + Glycerate <=> NADPH + H+ + Hydroxypyruvate  (cytosol_0)
   Genes: (fig|469381.5.peg.1669) or (fig|469381.5.peg.1669)

9. D Glycerate NAD 2 oxidoreductase (rxn01011_c0), EC 1.1.1.26, 1.1.1.29, 1.1.1.81
   NAD + Glycerate <=> NADH + H+ + Hydroxypyruvate  (cytosol_0)
   Genes: (fig|469381.5.peg.1669) or (fig|469381.5.peg.1669) or (fig|469381.5.peg.1669)

10. ATP:L-homoserine O-phosphotransferase (rxn01300_c0), EC 2.7.1.39
   ATP + L-Homoserine <=> ADP + H+ + O-Phospho-L-homoserine  (cytosol_0)
   Genes: fig|469381.5.peg.1682

11. O phospho L homoserine phosphate lyase adding waterL threonine forming (rxn01069_c0), EC 4.2.3.1, 4.2.99.2
   H2O + O-Phospho-L-homoserine => Phosphate + L-Threonine  (cytosol_0)
   Genes: (fig|469381.5.peg.82) or (fig|469381.5.peg.2095) or (fig|469381.5.peg.1681) or (fig|469381.5.peg.1497)

12. L-Threonine:NAD+ oxidoreductase (rxn01068_c0), EC 1.1.1.103
   NAD + L-Threonine <=> NADH + H+ + L-2-Amino-acetoacetate  (cytosol_0)
   Genes: (fig|469381.5.peg.1799) or (fig|469381.5.peg.1799)

13. Acetyl CoA glycine C acetyltransferase (rxn00274_c0), EC 2.3.1.29
   Acetyl-CoA + Glycine <=> CoA + L-2-Amino-acetoacetate  (cytosol_0)
   Genes: (fig|469381.5.peg.1798) or (fig|469381.5.peg.1970)

14. L threonine acetaldehyde lyase glycine forming (rxn00541_c0), EC 4.1.2.5
   L-Threonine <=> Glycine + Acetaldehyde  (cytosol_0)
   Genes: fig|469381.5.peg.2488

15. 5,10-Methylenetetrahydrofolate:glycine hydroxymethyltransferase (rxn00692_c0), EC 2.1.2.1
   H2O + Glycine + 5-10-Methylenetetrahydrofolate <=> L-Serine + Tetrahydrofolate  (cytosol_0)
   Genes: ((fig|469381.5.peg.1466) or (fig|469381.5.peg.1543)) or (fig|469381.5.peg.1134)

16. L-serine ammonia-lyase (rxn00165_c0), EC 4.2.1.13, 4.3.1.17, 4.3.1.19
   L-Serine => NH3 + Pyruvate  (cytosol_0)
   Genes: (fig|469381.5.peg.1449) and (fig|469381.5.peg.1450)

17. L serine hydro lyase adding 1 C indol 3 ylglycerol 3 phosphate L tryptophan and glyceraldehyde 3 phosphate forming (rxn01964_c0), EC 4.2.1.20
   L-Serine + Indoleglycerol phosphate => H2O + L-Tryptophan + Glyceraldehyde3-phosphate  (cytosol_0)
   Genes: (((fig|469381.5.peg.1923) or (fig|469381.5.peg.2208)) and (fig|469381.5.peg.2207)) or (fig|469381.5.peg.747)

18. S aminomethyldihydrolipoylprotein 6S tetrahydrofolate aminomethyltransferase ammonia forming (rxn06600_c0), EC 2.1.2.10
   Tetrahydrofolate + S-Aminomethyldihydrolipoylprotein => NH3 + 5-10-Methylenetetrahydrofolate + Dihydrolipolprotein  (cytosol_0)
   Genes: ((fig|469381.5.peg.100) and (fig|469381.5.peg.99)) or (fig|469381.5.peg.1700)

19. dihydrolipoylprotein:NAD+ oxidoreductase (rxn06493_c0), EC 1.8.1.4
   NAD + Dihydrolipolprotein <=> NADH + H+ + Lipoylprotein  (cytosol_0)
   Genes: ((fig|469381.5.peg.99) and unknown gene) or (((fig|469381.5.peg.98) or (fig|469381.5.peg.578)) and ((fig|469381.5.peg.97) or (fig|469381.5.peg.577)) and (fig|469381.5.peg.99))

20. glycine lipoylprotein oxidoreductase decarboxylating and acceptor aminomethylating (rxn06377_c0), EC 1.4.4.2
   Glycine + H+ + Lipoylprotein => CO2 + S-Aminomethyldihydrolipoylprotein  (cytosol_0)
   Genes: ((fig|469381.5.peg.97) or (fig|469381.5.peg.577)) or ((fig|469381.5.peg.578) or (fig|469381.5.peg.98))

21. L-Arginine:glycine amidinotransferase (rxn00404_c0), EC 2.1.4.1
   Glycine + L-Arginine <=> Ornithine + Glycocyamine  (cytosol_0)
   Genes: fig|469381.5.peg.1069

22. rxn12191 (rxn12191_c0), EC 1.1.1.-, 1.1.1.1
   NADP + Choline <=> NADPH + H+ + Betaine aldehyde  (cytosol_0)
   Genes: (fig|469381.5.peg.1478) or (fig|469381.5.peg.1921) or (fig|469381.5.peg.1344) or (fig|469381.5.peg.593) or (fig|469381.5.peg.1393)

23. choline dehydrogenase (rxn10770_c0), EC 1.1.1.1
   NAD + Choline <=> NADH + H+ + Betaine aldehyde  (cytosol_0)
   Genes: (fig|469381.5.peg.1344) or (fig|469381.5.peg.1478) or (fig|469381.5.peg.1921) or (fig|469381.5.peg.1393) or (fig|469381.5.peg.593)

24. D-serine ammonia-lyase (rxn00166_c0), EC 4.3.1.18
   D-Serine => NH3 + Pyruvate  (cytosol_0)
   Genes: fig|469381.5.peg.1464